Cardiolipin Biosynthesis CL(22:5(4Z,7Z,10Z,13Z,16Z)/16:0/18:0/14:0) (PW318986)

Organism: Mus musculus
Category: Metabolic
Propagated by homology from PW235613

Summary
Cardiolipin (CL) is an important component of the inner mitochondrial membrane where it constitutes about 20% of the total lipid composition. It is essential for the optimal function of numerous enzymes that are involved in mitochondrial energy metabolism (Wikipedia). Cardiolipin biosynthesis occurs mainly in the mitochondria, but there also exists an alternative synthesis route for CDP-diacylglycerol that takes place in the endoplasmic reticulum. This second route may supplement this pathway. All membrane-localized enzymes are coloured dark green in the image. First, dihydroxyacetone phosphate (or glycerone phosphate) from glycolysis is used by the cytosolic enzyme glycerol-3-phosphate dehydrogenase [NAD(+)] to synthesize sn-glycerol 3-phosphate. Second, the mitochondrial outer membrane enzyme glycerol-3-phosphate acyltransferase esterifies an acyl-group to the sn-1 position of sn-glycerol 3-phosphate to form 1-acyl-sn-glycerol 3-phosphate (lysophosphatidic acid or LPA). Third, the enzyme 1-acyl-sn-glycerol-3-phosphate acyltransferase converts LPA into phosphatidic acid (PA or 1,2-diacyl-sn-glycerol 3-phosphate) by esterifying an acyl-group to the sn-2 position of the glycerol backbone. PA is then transferred to the inner mitochondrial membrane to continue cardiolipin synthesis. Fourth, magnesium-dependent phosphatidate cytidylyltransferase catalyzes the conversion of PA into CDP-diacylglycerol. Fifth, CDP-diacylglycerol--glycerol-3-phosphate 3-phosphatidyltransferase synthesizes phosphatidylglycerophosphate (PGP). Sixth, phosphatidylglycerophosphatase and protein-tyrosine phosphatase dephosphorylates PGP to form phosphatidylglycerol (PG). Last, cardiolipin synthase catalyzes the synthesis of cardiolipin by transferring a phosphatidyl group from a second CDP-diacylglycerol to PG. It requires a divalent metal cation cofactor.

Reactions among these elements
1. Cytidine triphosphate + PA(22:5(4Z,7Z,10Z,13Z,16Z)/16:0) => Pyrophosphate + CDP-DG(22:5(4Z,7Z,10Z,13Z,16Z)/16:0); catalysed by Phosphatidate cytidylyltransferase 2 (Cds2)
2. Dihydroxyacetone phosphate + NADH => Glycerol 3-phosphate + NAD; catalysed by Glycerol-3-phosphate dehydrogenase [NAD(+)], cytoplasmic (Gpd1)
3. CDP-DG(22:5(4Z,7Z,10Z,13Z,16Z)/16:0) + Glycerol 3-phosphate => PGP(22:5(4Z,7Z,10Z,13Z,16Z)/16:0) + Cytidine monophosphate; catalysed by CDP-diacylglycerol--glycerol-3-phosphate 3-phosphatidyltransferase, mitochondrial (Pgs1)
4. Osbondoyl-CoA + Glycerol 3-phosphate => Coenzyme A + LysoPA(22:5(4Z,7Z,10Z,13Z,16Z)/0:0); catalysed by Glycerol-3-phosphate acyltransferase (Gpam)

Proteins
Glycerol-3-phosphate dehydrogenase [NAD(+)], cytoplasmic (Gpd1, P13707); Glycerol-3-phosphate dehydrogenase [NAD(+)], cytoplasmic (Gpd1, Q5DTS5); 1-Acyl-sn-glycerol-3-phosphate acyltransferase epsilon (Agpat5, Q9D1E8); 1-acyl-sn-glycerol-3-phosphate acyltransferase epsilon (Agpat5, Q8CGN6); Phosphatidate cytidylyltransferase 2 (Cds2, Q99L43); Phosphatidate cytidylyltransferase 2 (Cds2, Q6NSU1); CDP-diacylglycerol--glycerol-3-phosphate 3-phosphatidyltransferase, mitochondrial (Pgs1, Q8BHF7); CDP-diacylglycerol--glycerol-3-phosphate 3-phosphatidyltransferase, mitochondrial (Pgs1, Q8R4R7); Phosphatidylglycerophosphatase and protein-tyrosine phosphatase 1 (Ptpmt1, Q66GT5); Phosphatidylglycerophosphatase and protein-tyrosine phosphatase 1 (Ptpmt1, Q9D622); Glycerol-3-phosphate acyltransferase; Cardiolipin synthase

Genes in the diagram
Gpam, Crls1

Metabolites
CDP-DG(18:0/14:0); CDP-DG(22:5(4Z,7Z,10Z,13Z,16Z)/16:0); Coenzyme A; Cytidine monophosphate; Cytidine triphosphate; Dihydroxyacetone phosphate; Glycerol 3-phosphate; Hydrogen Ion; LysoPA(22:5(4Z,7Z,10Z,13Z,16Z)/0:0); NAD; NADH; Osbondoyl-CoA; PA(22:5(4Z,7Z,10Z,13Z,16Z)/16:0); PG(16:0/16:0); PGP(22:5(4Z,7Z,10Z,13Z,16Z)/16:0); Phosphate; Pyrophosphate; Water